One subsystem of AGORA 1.03 Lactobacillus reuteri MM2-3, a genome-scale metabolic model of Lactobacillus reuteri MM2-3: 3 reactions and 4 genes.

1. carbamate hydro-lyase
   Carbamate + 2 H+ <=> CO2 + Ammonium  (cytosol)

2. Nitrate reductase (Ubiquinol-8)
   2 H+ [cytosol] + Nitrate [cytosol] + Ubiquinol-8 [cytosol] => H2O [cytosol] + 2 H+ [extracellular space] + Nitrite [cytosol] + Ubiquinone-8 [cytosol]
   Genes: 585517.3.peg.908 and 585517.3.peg.909 and 585517.3.peg.910 and 585517.3.peg.911

3. Nitrate reductase (Menaquinol-8)
   2 H+ [cytosol] + Menaquinol 8 [cytosol] + Nitrate [cytosol] => H2O [cytosol] + 2 H+ [extracellular space] + Menaquinone 8 [cytosol] + Nitrite [cytosol]
   Genes: 585517.3.peg.908 and 585517.3.peg.909 and 585517.3.peg.910 and 585517.3.peg.911

Subsystem: Nitrogen metabolism